Cardiolipin Biosynthesis CL(a-13:0/i-19:0/i-17:0/a-25:0)[rac] (SMP0468239)

Organism: Homo sapiens
Category: Metabolite Pathway / Metabolic

Summary:
Cardiolipin (CL) is an important component of the inner mitochondrial membrane where it constitutes about 20% of the total lipid composition. It is essential for the optimal function of numerous enzymes that are involved in mitochondrial energy metabolism (Wikipedia). Cardiolipin biosynthesis occurs mainly in the mitochondria, but there also exists an alternative synthesis route for CDP-diacylglycerol that takes place in the endoplasmic reticulum. This second route may supplement this pathway. All membrane-localized enzymes are coloured dark green in the image. First, dihydroxyacetone phosphate (or glycerone phosphate) from glycolysis is used by the cytosolic enzyme glycerol-3-phosphate dehydrogenase [NAD(+)] to synthesize sn-glycerol 3-phosphate. Second, the mitochondrial outer membrane enzyme glycerol-3-phosphate acyltransferase esterifies an acyl-group to the sn-1 position of sn-glycerol 3-phosphate to form 1-acyl-sn-glycerol 3-phosphate (lysophosphatidic acid or LPA). Third, the enzyme 1-acyl-sn-glycerol-3-phosphate acyltransferase converts LPA into phosphatidic acid (PA or 1,2-diacyl-sn-glycerol 3-phosphate) by esterifying an acyl-group to the sn-2 position of the glycerol backbone. PA is then transferred to the inner mitochondrial membrane to continue cardiolipin synthesis. Fourth, magnesium-dependent phosphatidate cytidylyltransferase catalyzes the conversion of PA into CDP-diacylglycerol. Fifth, CDP-diacylglycerol--glycerol-3-phosphate 3-phosphatidyltransferase synthesizes phosphatidylglycerophosphate (PGP). Sixth, phosphatidylglycerophosphatase and protein-tyrosine phosphatase dephosphorylates PGP to form phosphatidylglycerol (PG). Last, cardiolipin synthase catalyzes the synthesis of cardiolipin by transferring a phosphatidyl group from a second CDP-diacylglycerol to PG. It requires a divalent metal cation cofactor.

References:
PMID 16678169, PMID 21173190, PMID 22409430, PMID 16460752, PMID 24549054, PMID 7772607, PMID 14702039, PMID 17974005